AGORA2 Bacillus thuringiensis HD 771: Phenylalanine metabolism
Organism: Bacillus thuringiensis HD 771
12 reactions and 27 genes.

- D-Erythrose 4-phosphate + Water + Phosphoenolpyruvate -> 2-Dehydro-3-deoxy-D-arabino-heptonate 7-phosphate + hydrogenphosphate in the cytosol. 3-deoxy-D-arabino-heptulosonate 7-phosphate synthetase (EC 4.1.2.15), encoded by (BTG_RS04440 or BTG_RS25185) and unknown genes. MetaNetX MNXR1486.
- 2-Dehydro-3-deoxy-D-arabino-heptonate 7-phosphate -> 3-Dehydroquinate + hydrogenphosphate in the cytosol. 3-dehydroquinate synthase (EC 4.2.3.4), encoded by BTG_RS12715. MetaNetX MNXR1594.
- 3-Dehydroquinate -> 3-Dehydroshikimate + Water in the cytosol. 3-dehydroquinate dehydratase, irreversible (EC 4.2.1.10), encoded by BTG_RS28040. MetaNetX MNXR55233.
- 3-Dehydroshikimate + proton + Nicotinamide adenine dinucleotide phosphate - reduced <-> Nicotinamide adenine dinucleotide phosphate + Shikimate in the cytosol. shikimate dehydrogenase (EC 1.1.1.25), encoded by BTG_RS27080. MetaNetX MNXR55917.
- ATP + Shikimate -> ADP + proton + Shikimate 5-phosphate in the cytosol. shikimate kinase (EC 2.7.1.71), encoded by 1218175.3.5675_1.peg. MetaNetX MNXR4842.
- Phosphoenolpyruvate + Shikimate 5-phosphate <-> 5-O-(1-Carboxyvinyl)-3-phosphoshikimate + hydrogenphosphate in the cytosol. 3-phosphoshikimate 1-carboxyvinyltransferase (EC 2.5.1.19), encoded by 1218175.3.929.peg. MetaNetX MNXR4464.
- 5-O-(1-Carboxyvinyl)-3-phosphoshikimate -> chorismate + hydrogenphosphate in the cytosol. chorismate synthase (EC 4.2.3.5), encoded by 1218175.3.2634_9.peg or 1218175.3.926_9.peg. MetaNetX MNXR1160.
- chorismate -> Prephenate in the cytosol. chorismate mutase (EC 5.4.99.5), encoded by 1218175.3.5118_10.peg or 1218175.3.5119_10.peg or 1218175.3.925_10.peg. MetaNetX MNXR1159.
- L-Arogenate + Oxaloacetate <-> L-aspartate + Prephenate in the cytosol. L-arogenate:2-oxoglutarate aminotransferase (EC 2.6.1.57), encoded by 1218175.3.117_21.peg or 1218175.3.1186_21.peg or 1218175.3.1260_21.peg or 1218175.3.1329_21.peg or 1218175.3.1356_21.peg or 1218175.3.1995_21.peg or 1218175.3.2605_16_21.peg or 1218175.3.2605_16_21.peg or 1218175.3.2632_17_20.peg or 1218175.3.2632_17_20.peg or 1218175.3.3928_21.peg or 1218175.3.4895_21.peg or 1218175.3.4900_21.peg or 1218175.3.827_21.peg or 1218175.3.927_17_20.peg or 1218175.3.927_17_20.peg. MetaNetX MNXR8691.
- proton + Prephenate -> Carbon dioxide + Water + keto-phenylpyruvate in the cytosol. prephenate dehydratase (EC 4.2.1.51), encoded by 1218175.3.5407_13.peg. MetaNetX MNXR4404.
- 2-Oxoglutarate + L-phenylalanine <-> L-glutamate + keto-phenylpyruvate in the cytosol. Phenylalanine Transaminase (EC 2.6.1.1, 2.6.1.42, 2.6.1.5, 2.6.1.57, 2.6.1.58, 2.6.1.9), encoded by 1218175.3.117_21.peg or 1218175.3.1186_21.peg or 1218175.3.1260_21.peg or 1218175.3.1329_21.peg or 1218175.3.1356_21.peg or 1218175.3.1995_21.peg or 1218175.3.2605_16_21.peg or 1218175.3.2605_16_21.peg or 1218175.3.2632_17_20.peg or 1218175.3.2632_17_20.peg or 1218175.3.3928_21.peg or 1218175.3.4895_21.peg or 1218175.3.4900_21.peg or 1218175.3.827_21.peg or 1218175.3.927_17_20.peg or 1218175.3.927_17_20.peg. Rhea 25155; KEGG R00694; MetaNetX MNXR102631.
- O2 + keto-phenylpyruvate -> 2-Hydroxyphenylacetate + Carbon dioxide in the cytosol. Phenylpyruvate:Oxygen Oxidoreductase (Hydroxylating, Decarboxylating) (EC 1.13.11.27), encoded by BTG_RS19395. Rhea 31110; KEGG R01372; MetaNetX MNXR103126.

Genes: 1218175.3.5118_10.peg, 1218175.3.5119_10.peg, 1218175.3.925_10.peg, 1218175.3.2634_9.peg, 1218175.3.926_9.peg, BTG_RS04440, BTG_RS25185, BTG_RS12715, BTG_RS28040, 1218175.3.117_21.peg, 1218175.3.1186_21.peg, 1218175.3.1260_21.peg, 1218175.3.1329_21.peg, 1218175.3.1356_21.peg, 1218175.3.1995_21.peg, 1218175.3.2605_16_21.peg, 1218175.3.2632_17_20.peg, 1218175.3.3928_21.peg, 1218175.3.4895_21.peg, 1218175.3.4900_21.peg, 1218175.3.827_21.peg, 1218175.3.927_17_20.peg, 1218175.3.5407_13.peg, BTG_RS19395, 1218175.3.929.peg, BTG_RS27080, 1218175.3.5675_1.peg